One subsystem of B_caccae (behzadk/ParaGEM), a genome-scale metabolic model of an organism or community that the file does not name: 4 reactions and 2 genes.
The model file names no subsystems; reactions are grouped by the subsystem or pathway that their identifiers have in BiGG, VMH, KEGG or MetaCyc, so a group may be only a fragment of its pathway.

1. 4 amino 5 hydroxymethyl 2 methylpyrimidine synthetase
   5-amino-1-(5-phospho-D-ribosyl)imidazole + H2O -> 4-Amino-5-hydroxymethyl-2-methylpyrimidine + Glycolaldehyde + 0.5 O2 + Phosphate  (cytosol)
   Genes: EDM22475_1

2. Uroporphyrinogen methyltransferase, EC 2.1.1.107
   2 S-Adenosyl-L-methionine + Uroporphyrinogen III -> 2 S-Adenosyl-L-homocysteine + 2 H+ + Dihydrosirohydrochlorin  (cytosol)
   Genes: EDM19700_1

3. Sirohydrochlorin dehydrogenase  NAD, EC 1.3.1.76
   NAD+ + Dihydrosirohydrochlorin -> H+ + NADH + Sirohydrochlorin  (cytosol)

4. Sirohydrochlorin ferrochetalase, EC 4.99.1.4
   Fe2+ + Sirohydrochlorin -> 2 H+ + Siroheme  (cytosol)

Subsystem: Coenzymes and prosthetic groups